Cardiolipin Biosynthesis CL(10:0/14:0/20:1(13Z)/20:1(13Z)) (PW004216)

Organism: Saccharomyces cerevisiae S288C
Source: YMDB

Proteins
Probable 1-acyl-sn-glycerol-3-phosphate acyltransferase (SLC1, YDL052C, P33333); Glycerol-3-phosphate O-acyltransferase 1 (GPT1, YBL011W, P32784); Glycerol-3-phosphate O-acyltransferase 2 (GPT2, YKR067W, P36148); Lysophospholipid acyltransferase (ALE1, YOR175C, Q08548); CDP-diacylglycerol--glycerol-3-phosphate 3-phosphatidyltransferase (PGS1, YCL004W, P25578); Phosphatidate cytidylyltransferase (CDS1, YBR029C, P38221); Cardiolipin synthase (CRD1, YDL142C, Q07560); Lipase 5 (TGL5, YOR081C, Q12043); Lipase 4 (TGL4, YKR089C, P36165); Phosphatidylglycerophosphatase GEP4, mitochondrial (GEP4, YHR100C, P38812); Taz1p (N1NWI7); Cld1p (N1P9W4); Mitochondrial distribution and morphology protein 35 (MDM35, YKL053C-A, O60200); Mitochondrial distribution and morphology protein 10 (MDM10, YAL010C, P18409); Maintenance of mitochondrial morphology protein 1 (MMM1, YLL006W, P41800); Mitochondrial distribution and morphology protein 34 (MDM34, YGL219C, P53083); Phosphatidate cytidylyltransferase, mitochondrial (TAM41, YGR046W, P53230); Protein UPS1, mitochondrial (UPS1, YLR193C, Q05776); Lysophosphatidic acid:oleoyl-CoA acyltransferase 1 (LOA1, YPR139C, Q06508); Mitochondrial distribution and morphology protein 12 (MDM12, YOL009C, Q92328)

Metabolites
Coenzyme A; Glycerol 3-phosphate; Pyrophosphate; LPA(16:0/0:0); Cytidine triphosphate; Palmityl-CoA; Dihydroxyacetone phosphate; Cytidine monophosphate; NADPH; NADP; hexadec-2-enoyl-CoA; palmitoyl-CoA; hydron; water; phosphate; PA(16:0/16:1(9Z)); CL(10:0/14:0/20:1(13Z)/20:1(13Z)); 1-MLCL(0:0/10:0/14:0/20:1(13Z)); 2-MLCL(16:0/16:0/16:0/0:0); CDP-DG(10:0/14:0); CDP-DG(20:1(13Z)/20:1(13Z)); PA(10:0/14:0); PGP(16:0/16:0); PG(16:0/16:0); Glycerone phosphate

Reactions of these enzymes among the pathway's metabolites
1. PA(10:0/14:0) + Hydrogen Ion + Cytidine triphosphate => Pyrophosphate + CDP-DG(10:0/14:0); enzyme: Phosphatidate cytidylyltransferase (CDS1), Phosphatidate cytidylyltransferase, mitochondrial (TAM41)
2. CDP-DG(10:0/14:0) + Glycerol 3-phosphate => PGP(16:0/16:0) + Hydrogen Ion + Cytidine monophosphate; enzyme: CDP-diacylglycerol--glycerol-3-phosphate 3-phosphatidyltransferase (PGS1)
3. PGP(16:0/16:0) + water => phosphate + PG(16:0/16:0); enzyme: Phosphatidylglycerophosphatase GEP4, mitochondrial (GEP4)
4. PG(16:0/16:0) + CDP-DG(20:1(13Z)/20:1(13Z)) => Cytidine monophosphate + Hydrogen Ion + CL(10:0/14:0/20:1(13Z)/20:1(13Z)); enzyme: Cardiolipin synthase (CRD1)
5. CL(10:0/14:0/20:1(13Z)/20:1(13Z)) => 1-MLCL(0:0/10:0/14:0/20:1(13Z)); enzyme: Cld1p (N1P9W4)
6. 2-MLCL(16:0/16:0/16:0/0:0) => CL(10:0/14:0/20:1(13Z)/20:1(13Z)); enzyme: Taz1p (N1NWI7)